Reactions with no subsystem in Clostridium acetobutylicum ATCC 824 (part 2 of 7)
Subsystem of iCac802 (biosustain/CO2_fixation_models), a genome-scale metabolic model of Clostridium acetobutylicum ATCC 824. It holds 1203 reactions and 665 genes.

reaction | equation | compartment | EC | gene rule | PMID
R1430: (0.336) datp + (0.336) dgtp + (0.164) dctp + (0.164) dttp --> ppi + dna | 0.164 dCTP + 0.336 dATP + 0.336 dGTP + 0.164 TTP → PPi + DNA | cytoplasm | - | - | -
R1461: (40) h2o + (40) atp + (3) PROTEIN_W + (0.06) dna + (4e-005) Lipoteichoic acid content + (0.092) Bacterial cell wall + (0.251) cpde0001 + (0.00102) Generic lipid content + (0.001) cpde0002 + (1) cpde0003 + (0.238) cll_414 --> (40) adp + (40) pi + Biomass | 40 H2O + 40 ATP + 0.251 cpde0001 + cpde0003 + 3 Protein + 0.238 RNA + 0.06 DNA + 0.00102 Generic lipid content + 0.092 Bacterial cell wall + 0.001 cpde0002 + 4e-05 Lipoteichoic acid content → 40 Phosphate + 40 ADP + Biomass | cytoplasm | - | - | -
R1592: h + pi + thymd <==>  thym + 2dr1p | H+ + Phosphate + Thymidine ⇌ deoxyribose-1-phosphate + Thymine | cytoplasm | - | - | -
R1426: (0.000201) atp + (0.0036) nad + (8.29e-005) nadh + (0.000617) nadph + (0.000219) nadp + (0.25) pi + (0.001) coa + (0.000168) fad + (8.3e-005) accoa + (0.132) glu-L + (0.119) glc-D + (0.01) gly + (0.029) ala-L + (0.01) lys-L + (0.15) asp-L + (0.0072) arg-L + (0.002) gln-L + (0.019) ser-L + (0.0056) met-L + (0.001) phe-L + (0.0056) leu-L + (0.004) his-L + (0.03) pro-L + (0.0004) thym + (0.004) val-L + (0.003) thr-L + (0.0251) citr-L + (0.012) ile-L --> cpde0003 | 0.029 L-Alanine + 0.01 Glycine + 0.019 L-Serine + 0.0036 NAD + 8.29e-05 NADH + 0.000617 NADPH + 0.000219 NADP + 0.25 Phosphate + 0.0056 L-Methionine + 0.000201 ATP + 0.000168 FAD + 0.002 L-Glutamine + 0.132 L-Glutamate + 8.3e-05 Acetyl-CoA + 0.001 CoA + 0.0251 Citrulline + 0.119 D-Glucose + 0.01 L-Lysine + 0.0056 L-Leucine + 0.0072 L-Arginine + 0.001 L-Phenylalanine + 0.004 L-Histidine + 0.15 L-Aspartate + 0.003 L-Threonine + 0.004 L-Valine + 0.012 L-Isoleucine + 0.03 L-Proline + 0.0004 Thymine → cpde0003 | cytoplasm | - | - | -
R1427: (0.041) glu-L + (0.0596) gly + (0.0635) ala-L + (0.0743) lys-L + (0.0575) asp-L + (0.0345) arg-L + (0.0641) gln-L + (0.0605) ser-L + (0.0261) met-L + (0.0129) trp-L + (0.0443) phe-L + (0.0385) tyr-L + (0.00619) cys-L + (0.0902) leu-L + (0.023) his-L + (0.0318) pro-L + (0.0559) asn-L + (0.00735) thym + (0.0663) val-L + (0.0572) thr-L + (0.0849) ile-L --> PROTEIN_W | 0.0635 L-Alanine + 0.0596 Glycine + 0.0605 L-Serine + 0.0261 L-Methionine + 0.0641 L-Glutamine + 0.041 L-Glutamate + 0.00619 L-Cysteine + 0.0743 L-Lysine + 0.0902 L-Leucine + 0.0345 L-Arginine + 0.0443 L-Phenylalanine + 0.023 L-Histidine + 0.0575 L-Aspartate + 0.0572 L-Threonine + 0.0663 L-Valine + 0.0849 L-Isoleucine + 0.0559 L-Asparagine + 0.0385 L-Tyrosine + 0.0318 L-Proline + 0.0129 L-Tryptophan + 0.00735 Thymine → Protein | cytoplasm | - | - | -
R0752: pi + h + dgsn <==> gua + 2dr1p | H+ + Phosphate + Deoxyguanosine ⇌ Guanine + deoxyribose-1-phosphate | cytoplasm | - | CAC2064 | -
R0084: h2o + h + gua --> nh4 + xan | H+ + H2O + Guanine → NH3 + XAN | cytoplasm | - | CAC0282 | -
R0274: prpp + xan --> ppi + xmp | PRPP + XAN → PPi + XMP | cytoplasm | - | CAC0873 or CAC3203 | -
R0703: h2o + xmp --> pi + h + xtsn | H2O + XMP → H+ + Phosphate + Xanthosine | cytoplasm | - | CAC1963 or CAC0353 | -
R0756: pi + h + xtsn <==> xan + r1p | H+ + Phosphate + Xanthosine ⇌ XAN + Ribose 1-phosphate | cytoplasm | - | CAC2064 | - Closed in the default model.
R0751: pi + rnam <==> ncam + r1p | Phosphate + N-Ribosylnicotinamide ⇌ Ribose 1-phosphate + Nicotinamide | cytoplasm | - | CAC2064 | -
R0621: h2o + ncam --> nh4 + nac | H2O + Nicotinamide → NH3 + Niacin | cytoplasm | - | CAC1778 | - Closed in the default model.
R0458: nicrnt + dmbzid <==> h + nac + 5prdmbz | Nicotinate ribonucleotide + Dimethylbenzimidazole ⇌ H+ + Niacin + alpha-Ribazole 5'-phosphate | cytoplasm | - | CAC1372 | -
R0753: pi + Nicotinate D-ribonucleoside <==> nac + r1p | Phosphate + Nicotinate D-ribonucleoside ⇌ Niacin + Ribose 1-phosphate | cytoplasm | - | CAC2064 | -
R1607: ppi + nicrnt <==> (1) h + prpp + nac | PPi + Nicotinate ribonucleotide ⇌ H+ + PRPP + Niacin | cytoplasm | - | CAC1002 or CAC1780 | -
R0012: prpp + orot --> ppi + orot5p | PRPP + Orotate → PPi + Orotidylic acid | cytoplasm | - | CAC0027 | -
R0980: h + orot5p --> co2 + ump | H+ + Orotidylic acid → CO2 + UMP | cytoplasm | - | CAC2652 | -
R0299: atp + prpp --> ppi + prbatp | PRPP + ATP → PPi + Phosphoribosyl-ATP | cytoplasm | - | CAC0935 and CAC0936 | -
R0311: h2o + prbatp --> ppi + prbamp | H2O + Phosphoribosyl-ATP → PPi + Phosphoribosyl-AMP | cytoplasm | - | CAC0942 and CAC0943 | -
R0312: h2o + prbamp <==> prfp | H2O + Phosphoribosyl-AMP ⇌ phosphoribosylformiminoaicar-phosphate | cytoplasm | - | CAC0942 and CAC0943 | -
R0309: prfp <==> prlp | phosphoribosylformiminoaicar-phosphate ⇌ phosphoribulosylformimino-AICAR-phosphate | cytoplasm | - | CAC0940 | -
R0307: gln-L + prlp --> glu-L + h + eig3p + aicar | L-Glutamine + phosphoribulosylformimino-AICAR-phosphate → H+ + L-Glutamate + D-erythro-imidazol-glycerol-phosphate + AICAR | cytoplasm | - | CAC0939 and CAC0941 | -
R0900: accoa + glu-L --> coa + h + acglu | L-Glutamate + Acetyl-CoA → H+ + CoA + N-Acetyl-L-glutamate | cytoplasm | - | CAC2391 or CAC3020 | -
R0894: atp + h + acglu <==> adp + acg5p | H+ + ATP + N-Acetyl-L-glutamate ⇌ ADP + n-acetylglutamyl-phosphate | cytoplasm | - | CAC2389 | -
R0896: nadph + acg5p --> nadp + pi + acg5sa | NADPH + n-acetylglutamyl-phosphate → NADP + Phosphate + 2-Acetamido-5-oxopentanoate | cytoplasm | - | CAC2390 | -
R0904: atp + glu-L + dhpt --> adp + pi + h + dhf | ATP + L-Glutamate + Dihydropteroate → H+ + Phosphate + ADP + Dihydrofolate | cytoplasm | - | CAC2398 | -
R0984: atp + nh4 + glu-L --> adp + pi + gln-L + h | NH3 + ATP + L-Glutamate → H+ + Phosphate + ADP + L-Glutamine | cytoplasm | - | CAC2658 | -
R0179: gln-L + g3p + ru5p-D --> (3) h2o + pi + pydx5p + glu-L + (2) h | L-Glutamine + D-Ribulose5-phosphate + Glyceraldehyde3-phosphate → 2 H+ + Phosphate + 3 H2O + L-Glutamate + Pyridoxal phosphate | cytoplasm | - | CAC0594 and CAC0595 | -
R0565: atp + pydx <==> adp + pydx5p | ATP + Pyridoxal ⇌ ADP + Pyridoxal phosphate | cytoplasm | - | CAC1622 | -
R1142: akg + hisp <==> glu-L + imacp | 2-Oxoglutarate + L-histidinol-phosphate ⇌ L-Glutamate + imidazole acetol-phosphate | cytoplasm | - | CAC3031 | -
R1144: akg + tyr-L <==> glu-L + 34hpp | 2-Oxoglutarate + L-Tyrosine ⇌ L-Glutamate + p-hydroxyphenylpyruvate | cytoplasm | - | CAC3031 | -
R1179: gln-L + chor <==> glu-L + 4adcho | L-Glutamine + Chorismate ⇌ L-Glutamate + ADC | cytoplasm | - | CAC3162 | -
R1230: glu-L <==> glu-D | L-Glutamate ⇌ D-Glutamate | cytoplasm | - | CAC3250 | -
R1206: atp + glu-D + uama --> adp + pi + h + uamag | ATP + D-Glutamate + UDP-N-acetylmuramoyl-L-alanine → H+ + Phosphate + ADP + UDP-N-acetylmuramoyl-L-alanyl-D-glutamate | cytoplasm | - | CAC3194 | -
R0813: atp + 26dap-M + uamag --> adp + pi + h + ugmd | ATP + meso-2,6-Diaminopimelate + UDP-N-acetylmuramoyl-L-alanyl-D-glutamate → H+ + Phosphate + ADP + UDP-N-acetylmuramoyl-L-alanyl-D-gamma-glutamyl-meso-2-6-diaminopimelate | cytoplasm | - | CAC2129 or CAC2819 | -
R0812: atp + alaala + ugmd --> adp + pi + h + ugmda | ATP + Ala-Ala + UDP-N-acetylmuramoyl-L-alanyl-D-gamma-glutamyl-meso-2-6-diaminopimelate → H+ + Phosphate + ADP + UDP-N-acetylmuramoyl-L-alanyl-D-glutamyl-6-carboxy-L-lysyl-D-alanyl- D-alanine | cytoplasm | - | CAC2128 | -
R1473: h2o + (3) atp + nh4 + (5) gly + uacgam + lys-L + uamag + alaala <==> Crosslinked peptideglycan | 5 Glycine + H2O + NH3 + 3 ATP + L-Lysine + UDP-N-acetylglucosamine + Ala-Ala + UDP-N-acetylmuramoyl-L-alanyl-D-glutamate ⇌ Crosslinked peptideglycan | cytoplasm | - | - | -
R1438: (1) Crosslinked peptideglycan + (0.05) cpde0004 --> Bacterial cell wall | Crosslinked peptideglycan + 0.05 cpde0004 → Bacterial cell wall | cytoplasm | - | - | -
R1237: atp + glu-L + h <==> adp + glu5p | H+ + ATP + L-Glutamate ⇌ ADP + L-Glutamyl 5-phosphate | cytoplasm | - | CAC3253 | -
R1239: nadph + glu5p --> nadp + pi + glu5sa | NADPH + L-Glutamyl 5-phosphate → NADP + Phosphate + L-Glutamate5-semialdehyde | cytoplasm | - | CAC3254 | -
R1615: pyr + orn <==> ala-L + glu5sa | Pyruvate + Ornithine ⇌ L-Alanine + L-Glutamate5-semialdehyde | cytoplasm | - | - | -
R0794: h2o + ala-L-asp-L <==> ala-L + asp-L | H2O + ala-L-asp-L ⇌ L-Alanine + L-Aspartate | cytoplasm | - | CAC2095 or CAC3111 | -
R1227: atp + ala-L + uamr --> adp + pi + h + uama | L-Alanine + ATP + UDP-MurNAc → H+ + Phosphate + ADP + UDP-N-acetylmuramoyl-L-alanine | cytoplasm | - | CAC3225 | -
R1244: AH2 + scys-L <==> ala-L + seln + A | AH2 + L-Selenocysteine ⇌ L-Alanine + Selenide + A | cytoplasm | - | CAC3291 | -
R1260: ala-L <==> ala-D | L-Alanine ⇌ D-Alanine | cytoplasm | - | CAC3331 or CAC0492 | -
R1078: atp + (2) ala-D --> adp + pi + h + alaala | ATP + 2 D-Alanine → H+ + Phosphate + ADP + Ala-Ala | cytoplasm | - | CAC2895 | -
R0811: atp + alaala + uGgl <==> adp + pi + uGgla + h | ATP + Ala-Ala + UDP-N-acetylmuramoyl-L-alanyl-gamma-D-glutamyl-L-lysine ⇌ H+ + Phosphate + ADP + UDPMurAc(oyl-L-Ala-D-gamma-Glu-L-Lys-D-Ala-D-Ala) | cytoplasm | - | CAC2128 | -
R1451: (24) atp + (24) ala-D + Stearoyllipoteichoic acid (n=24), linked, unsubstituted --> (24) ppi + (24) amp + Stearoyllipoteichoic acid (n=24), linked, D-alanine substituted | 24 ATP + 24 D-Alanine + Stearoyllipoteichoic acid (n=24), linked, unsubstituted → 24 PPi + 24 AMP + Stearoyllipoteichoic acid (n=24), linked, D-alanine substituted | cytoplasm | - | - | -
R1452: (24) atp + (24) ala-D + Isoheptadecanoyllipoteichoic acid (n=24), linked, unsubstituted --> (24) ppi + (24) amp + Isoheptadecanoyllipoteichoic acid (n=24), linked, D-alanine substituted | 24 ATP + 24 D-Alanine + Isoheptadecanoyllipoteichoic acid (n=24), linked, unsubstituted → 24 PPi + 24 AMP + Isoheptadecanoyllipoteichoic acid (n=24), linked, D-alanine substituted | cytoplasm | - | - | -
R1453: (24) atp + (24) ala-D + Anteisoheptadecanoyllipoteichoic acid (n=24), linked, unsubstituted --> (24) ppi + (24) amp + Anteisoheptadecanoyllipoteichoic acid (n=24), linked, D-alanine substituted | 24 ATP + 24 D-Alanine + Anteisoheptadecanoyllipoteichoic acid (n=24), linked, unsubstituted → 24 PPi + 24 AMP + Anteisoheptadecanoyllipoteichoic acid (n=24), linked, D-alanine substituted | cytoplasm | - | - | -
R1691: ala-D + pg120 + Glycerophosphoglycoglycerolipid <==> Lipoteichoic acid content | D-Alanine + Phosphatidylglycerol didodecanoyl + Glycerophosphoglycoglycerolipid ⇌ Lipoteichoic acid content | cytoplasm | - | - | -
R1639: gly  + cys-L + dxyl5p <==> (3) h2o + co2 + ala-L + 4mpetz | Glycine + L-Cysteine + 1-deoxy-D-xylulose5-phosphate ⇌ L-Alanine + 3 H2O + CO2 + 4-Methyl-5--2-phosphoethyl-thiazole | cytoplasm | - | - | -
R1681: ala-L + C15812 <==> cys-L + C15811 | L-Alanine + C15812 ⇌ L-Cysteine + C15811 | cytoplasm | - | - | - Closed in the default model.
R0587: ctp + cys-L + 4ppan --> pi + cdp + 4ppcys + h | CTP + L-Cysteine + 4-phosphopantothenate → H+ + Phosphate + CDP + (R)-4'-Phosphopantothenoyl-L-cysteine | cytoplasm | - | CAC1720 | -
R0687: atp + cmp <==> adp + cdp | ATP + CMP ⇌ ADP + CDP | cytoplasm | - | CAC1848 | -
R1242: cdp + trdrd --> h2o + dcdp + trdox | trdrd + CDP → H2O + trdox + dCDP | cytoplasm | - | CAC3276 and CAC3277 | -
R0688: atp + dcmp <==> adp + dcdp | ATP + dCMP ⇌ ADP + dCDP | cytoplasm | - | CAC1848 | - Closed in the default model.
R1552: atp + dcdp --> adp + dctp | ATP + dCDP → dCTP + ADP | cytoplasm | - | - | -
R0009: h2o + h + dctp --> nh4 + dutp | H+ + H2O + dCTP → NH3 + dUTP | cytoplasm | - | CAC0025 | -
R0199: uri + dutp -->  ump + dudp | dUTP + Uridine → UMP + dUDP | cytoplasm | - | CAC0672 | -
R0626: atp + dump <==> adp + dudp | ATP + dUMP ⇌ ADP + dUDP | cytoplasm | - | CAC1789 | -
R0201: dutp + Cytidine --> cmp  + dudp | dUTP + Cytidine → CMP + dUDP | cytoplasm | - | CAC0672 | -
R0399: h2o + dutp --> ppi + dump | H2O + dUTP → PPi + dUMP | cytoplasm | - | CAC1210 or CAC1425 or CAC3212 | -
R0700: h2o + dump --> pi + h + duri | H2O + dUMP → H+ + Phosphate + Deoxyuridine | cytoplasm | - | CAC1963 or CAC0353 | - Closed in the default model.
R1072: atp + duri <==> adp + dump | ATP + Deoxyuridine ⇌ ADP + dUMP | cytoplasm | - | CAC2887 | -
R0198: uri + dctp <==>  ump + dcdp | dCTP + Uridine → UMP + dCDP | cytoplasm | - | CAC0672 | -
R0200: dctp + Cytidine <==> cmp  + dcdp | dCTP + Cytidine → CMP + dCDP | cytoplasm | - | CAC0672 | -
R0272: nadph + h + trdox <==> nadp + trdrd | H+ + NADPH + trdox ⇌ NADP + trdrd | cytoplasm | - | CAC0869 or CAC1548 or CAC3082 | -
R0130: ctp + trdrd --> h2o + trdox + dctp | CTP + trdrd → H2O + dCTP + trdox | cytoplasm | - | CAC0480 and CAC1209 | -
R0131: utp + trdrd --> h2o + trdox + dutp | UTP + trdrd → H2O + dUTP + trdox | cytoplasm | - | CAC0480 and CAC1209 | -
R0381: gdp + trdrd --> h2o + trdox + dgdp | trdrd + GDP → H2O + trdox + dGDP | cytoplasm | - | CAC1047 and CAC3276 and CAC3277 | -
R0150: pep  + dgdp --> pyr + dgtp | Phosphoenolpyruvate + dGDP → Pyruvate + dGTP | cytoplasm | - | CAC0518 and CAC1036 | -
R1284: nad + lac-L <==> nadh + pyr + h | NAD + L-Lactate ⇌ Pyruvate + NADH + H+ | cytoplasm | - | CAC3552 or CAC0267 | -
R1370: pyr + thmpp + h --> co2 + 2-Hydroxyethyl-ThPP | Pyruvate + H+ + TPP → CO2 + 2-Hydroxyethyl-ThPP | cytoplasm | - | CAP0025 or CAC3169 and CAC3176 | -
R1189: 2obut + 2-Hydroxyethyl-ThPP <==> thmpp + 2ahbut | 2-Oxobutyrate + 2-Hydroxyethyl-ThPP ⇌ 2-Aceto-2-hydroxybutanoate + TPP | cytoplasm | - | CAC3169 and CAC3176 and CAC3652 | -
R0595: atp + thm <==> amp + thmpp | ATP + Thiamin ⇌ AMP + TPP | cytoplasm | - | CAC1731 | -
R0987: h2o + thmpp --> pi + (1) h + thmmp | H2O + TPP → H+ + Phosphate + Thiamine phosphate | cytoplasm | - | CAC2665 | - Closed in the default model.
R1091: h + 4mpetz + 2mahmp <==> ppi + thmmp | H+ + 4-Methyl-5--2-phosphoethyl-thiazole + 4-Amino-2-methyl-5-diphosphomethylpyrimidine ⇌ PPi + Thiamine phosphate | cytoplasm | - | CAC2920 or CAC0495 | -
R1542: atp + thmmp <==> adp + thmpp | ATP + Thiamine phosphate ⇌ ADP + TPP | cytoplasm | - | - | -
R1369: thmpp + acald <==> 2-Hydroxyethyl-ThPP | Acetaldehyde + TPP ⇌ 2-Hydroxyethyl-ThPP | cytoplasm | - | CAP0025 | -
R1653: thmpp + alac-S <==> pyr + 2-Hydroxyethyl-ThPP | ALCTT + TPP ⇌ Pyruvate + 2-Hydroxyethyl-ThPP | cytoplasm | - | CAC3169 and CAC3176 or CAC3652 | -
R1469: h2o  + L-Cystine <==> nh4 + pyr + Thiocysteine | H2O + L-Cystine ⇌ Pyruvate + NH3 + Thiocysteine | cytoplasm | - | - | -
R1470: h2o  + L-Selenocystathionine <==> nh4 + pyr + Selenohomocysteine | H2O + L-Selenocystathionine ⇌ Pyruvate + NH3 + Selenohomocysteine | cytoplasm | - | - | -
R1488: h2o + pyr + accoa <==> coa + (1) h + D-Citramalate | Pyruvate + H2O + Acetyl-CoA ⇌ H+ + CoA + D-Citramalate | cytoplasm | - | - | -
R1661: D-Citramalate <==> h2o + Citraconate | D-Citramalate ⇌ H2O + Citraconate | cytoplasm | - | CAC3172 and CAC3173 | -
R1614: pyr + (1) h + g3p --> co2 + dxyl5p | Pyruvate + H+ + Glyceraldehyde3-phosphate → CO2 + 1-deoxy-D-xylulose5-phosphate | cytoplasm | - | - | -
R0642: nadp + 2me4p <==> nadph + h + dxyl5p | NADP + 2-C-methyl-D-erythritol4-phosphate ⇌ H+ + NADPH + 1-deoxy-D-xylulose5-phosphate | cytoplasm | - | CAC1795 | -
R1092: atp + tyr-L + cys-L + dxyl5p --> h2o + co2 + ppi + amp + ala-L + 4mpetz + 4hba | ATP + L-Cysteine + 1-deoxy-D-xylulose5-phosphate + L-Tyrosine → L-Alanine + H2O + PPi + AMP + CO2 + 4-Methyl-5--2-phosphoethyl-thiazole + 4-Hydroxy-benzylalcohol | cytoplasm | - | CAC2921 and CAC2922 and CAC2923 and CAC2924 and CAC3291 | -
R1777: pyr + 5aop <==> ala-L + 4,5-Dioxopentanoate | Pyruvate + 5-Aminolevulinate ⇌ L-Alanine + 4,5-Dioxopentanoate | cytoplasm | - | - | -
R1162: atp + 4mhetz <==> adp + 4mpetz | ATP + 4-Methyl-5--2-hydroxyethyl-thiazole ⇌ ADP + 4-Methyl-5--2-phosphoethyl-thiazole | cytoplasm | - | CAC3096 | -
R1677: tyr-L + dxyl5p + C15815 <==> 4mpetz | 1-deoxy-D-xylulose5-phosphate + L-Tyrosine + C15815 ⇌ 4-Methyl-5--2-phosphoethyl-thiazole | cytoplasm | - | - | -
R1678: tyr-L + Iminoglycine + C15815 <==> 4mpetz | L-Tyrosine + C15815 + Iminoglycine ⇌ 4-Methyl-5--2-phosphoethyl-thiazole | cytoplasm | - | - | -
R1709: 5d4dglcr <==> pyr + 2h3opp | 5-Dehydro-4-deoxy-D-glucarate ⇌ Pyruvate + Tartronate semialdehyde | cytoplasm | - | - | -
R1718: 4h2oglt <==> pyr + glx | 4-Hydroxy-2-oxoglutarate ⇌ Glyoxalate + Pyruvate | cytoplasm | - | CAC0394 or CAC2973 | -
R1106: nad + glyclt <==> nadh + glx + h | NAD + Glycolate ⇌ Glyoxalate + NADH + H+ | cytoplasm | - | CAC2945 | -
R1444: (2) glx + h --> co2 + 2h3opp | 2 Glyoxalate + H+ → CO2 + Tartronate semialdehyde | cytoplasm | - | - | -
R1262: nad + glyc-R <==> nadh + h + 2h3opp | NAD + Glycerate ⇌ NADH + H+ + Tartronate semialdehyde | cytoplasm | - | CAC3342 | -
R1585: nadp + glyc-R <==> nadph + h + 2h3opp | NADP + Glycerate ⇌ H+ + NADPH + Tartronate semialdehyde | cytoplasm | - | - | - Closed in the default model.
R1490: h2o + accoa + glx --> coa + (1) h + mal-L | Glyoxalate + H2O + Acetyl-CoA → H+ + CoA + L-Malate | cytoplasm | - | - | - Closed in the default model.
R1153: mal-L <==> h2o + fum | L-Malate ⇌ H2O + Fumarate | cytoplasm | - | CAC3090 and CAC3091 or CAC0274 | -
R0673: dcamp <==> amp + fum | Adenylosuccinate ⇌ AMP + Fumarate | cytoplasm | - | CAC1821 | -
R0674: 25aics <==> fum + aicar | SAICAR ⇌ AICAR + Fumarate | cytoplasm | - | CAC1821 | -
R1080: fum + 2-Methylnaphthalene --> Naphthyl-2-methyl-succinic acid | Fumarate + 2-Methylnaphthalene → Naphthyl-2-methyl-succinic acid | cytoplasm | - | CAC2900 or CAC0699 | -
R1644: asp-L + fum --> succ + iasp + h | L-Aspartate + Fumarate → H+ + Succinate + Iminoaspartate | cytoplasm | - | - | -
R1023: h2o + sl26da <==> succ  + 26dap-LL | H2O + N-Succinyl-L-2,6-diaminopimelate ⇌ Succinate + LL-2,6-Diaminopimelate | cytoplasm | - | CAC2723 | -
R1590: adp + pi + succoa --> atp + coa + succ | Phosphate + ADP + Succinyl-CoA ⇌ ATP + CoA + Succinate | cytoplasm | - | - | -
R1705: h2s + suchms <==> succ + h + hcys-L | H2S + O-Succinyl-L-homoserine ⇌ H+ + Homocysteine + Succinate | cytoplasm | - | - | - Closed in the default model.
R1103: h2o + rhcys <==> rib-D + hcys-L | H2O + S-Ribosylhomocysteine ⇌ Homocysteine + D-Ribose | cytoplasm | - | CAC2942 | -
R1544: atp + rib-D <==> adp  + r5p | ATP + D-Ribose ⇌ ADP + ribose-5-phosphate | cytoplasm | - | - | -
R0317: g3p + s7p <==> r5p + xu5p-D | Sedoheptulose7-phosphate + Glyceraldehyde3-phosphate ⇌ D-Xylulose5-phosphate + ribose-5-phosphate | cytoplasm | - | CAC0944 or CAC1348 | -
R0505: r5p <==> ru5p-D | ribose-5-phosphate ⇌ D-Ribulose5-phosphate | cytoplasm | - | CAC1431 or CAC2880 or CAC0726 | -
R0110: fald + ru5p-D <==> D-arabino-6-Phospho-hex-3-ulose | Formaldehyde + D-Ribulose5-phosphate ⇌ D-arabino-6-Phospho-hex-3-ulose | cytoplasm | - | CAC0396 | -
R0112: D-arabino-6-Phospho-hex-3-ulose <==> f6p | D-arabino-6-Phospho-hex-3-ulose ⇌ D-fructose-6-phosphate | cytoplasm | - | CAC0397 | -
R0055: nad + mnl1p <==> nadh + h + f6p | NAD + D-mannitol-1-phosphate ⇌ NADH + H+ + D-fructose-6-phosphate | cytoplasm | - | CAC0157 | -
R0146: atp + f6p <==> adp + fdp | ATP + D-fructose-6-phosphate ⇌ ADP + D-fructose-1,6-bisphosphate | cytoplasm | - | CAC0517 | -
R0389: h2o + fdp --> pi + h + f6p | H2O + D-fructose-1,6-bisphosphate → H+ + Phosphate + D-fructose-6-phosphate | cytoplasm | - | CAC1088 or CAC1572 | - Closed in the default model.
R0316: f6p + g3p <==> xu5p-D + e4p | D-fructose-6-phosphate + Glyceraldehyde3-phosphate ⇌ D-Erythrose4-phosphate + D-Xylulose5-phosphate | cytoplasm | - | CAC0944 or CAC1348 | -
R0435: ru5p-L <==> xu5p-D | L-ribulose-5-phosphate ⇌ D-Xylulose5-phosphate | cytoplasm | - | CAC1341 | -
R0439: pi + h + xu5p-D --> h2o + g3p + actp | H+ + Phosphate + D-Xylulose5-phosphate → H2O + Glyceraldehyde3-phosphate + Acetylphosphate | cytoplasm | - | CAC1343 | - Closed in the default model.
R0236: nad + pi + g3p <==> nadh + 13dpg | NAD + Phosphate + Glyceraldehyde3-phosphate ⇌ NADH + 1,3-Bisphospho-D-glycerate | cytoplasm | - | CAC0709 | -
R0239: atp + h + 3pg <==> adp + 13dpg | 3-Phosphoglycerate + H+ + ATP ⇌ ADP + 1,3-Bisphospho-D-glycerate | cytoplasm | - | CAC0710 | - Closed in the default model.
R1029: h2o + 13dpg --> pi + (2) h + 3pg | H2O + 1,3-Bisphospho-D-glycerate → 3-Phosphoglycerate + 2 H+ + Phosphate | cytoplasm | - | CAC2830 | -
R0004: nad + 3pg <==> nadh + (1) h + 3php | NAD + 3-Phosphoglycerate ⇌ NADH + H+ + 3-Phosphonooxypyruvate | cytoplasm | - | CAC0015 and CAC0089 | -
R1026: 2pg <==> 3pg | 2-Phospho-D-glycerate ⇌ 3-Phosphoglycerate | cytoplasm | - | CAC2741 or CAC0712 | -
R1032: atp + glyc-R <==> adp + 3pg | ATP + Glycerate ⇌ 3-Phosphoglycerate + ADP | cytoplasm | - | CAC2834 | -
R1349: h2o + nadp + g3p <==> nadph + (2) h + 3pg | NADP + H2O + Glyceraldehyde3-phosphate ⇌ 3-Phosphoglycerate + 2 H+ + NADPH | cytoplasm | - | CAC3657 | - Closed in the default model.
R0444: g3p + s7p <==> f6p + e4p | Sedoheptulose7-phosphate + Glyceraldehyde3-phosphate ⇌ D-fructose-6-phosphate + D-Erythrose4-phosphate | cytoplasm | - | CAC1347 | -
R0440: pi + h + f6p --> h2o + actp + e4p | H+ + Phosphate + D-fructose-6-phosphate → H2O + D-Erythrose4-phosphate + Acetylphosphate | cytoplasm | - | CAC1343 | - Closed in the default model.
R0237: h2o + nad + e4p <==> nadh + (2) h + 4per | NAD + H2O + D-Erythrose4-phosphate ⇌ NADH + 2 H+ + 4-Phosphoerythronate | cytoplasm | - | CAC0709 | -
R0278: h2o + pep + e4p --> pi + h + 2dda7p | H2O + Phosphoenolpyruvate + D-Erythrose4-phosphate → H+ + Phosphate + DAHP | cytoplasm | - | CAC0892 and CAC0897 | -
R0282: 2dda7p --> pi + h + 3dhq | DAHP → H+ + Phosphate + 5-Dehydroquinate | cytoplasm | - | CAC0894 | -
R0292: 3dhq --> h2o + 3dhsk | 5-Dehydroquinate → H2O + 3-Dehydroshikimate | cytoplasm | - | CAC0899 | -
R0288: nadp + skm <==> nadph + h + 3dhsk | NADP + Shikimate ⇌ H+ + NADPH + 3-Dehydroshikimate | cytoplasm | - | CAC0897 | -
R1374: s17bp <==> dhap + e4p | D-Erythrose4-phosphate + Glycerone-phosphate → Sedoheptulose 1,7-bisphosphate | cytoplasm | - | CAP0064 or CAC0827 | -
R0991: g6p-B <==> f6p | beta-D-Glucose 6-phosphate ⇌ D-fructose-6-phosphate | cytoplasm | - | CAC2680 | -
R0992: g6p <==> f6p | D-glucose-6-phosphate ⇌ D-fructose-6-phosphate | cytoplasm | - | CAC2680 | -
R1090: man6p <==> f6p | D-mannose-6-phosphate ⇌ D-fructose-6-phosphate | cytoplasm | - | CAC2918 | -
R0539: 2dr5p <==> acald + g3p | deoxyribose-5-phosphate ⇌ Glyceraldehyde3-phosphate + Acetaldehyde | cytoplasm | - | CAC1545 | -
R0455: h2o + copre5 <==> h + acald + Cobalt-precorrin 5B | H2O + Cobalt-precorrin 5 ⇌ H+ + Acetaldehyde + Cobalt-precorrin 5B | cytoplasm | - | CAC1370 | -
R1274: thr-L <==> gly + acald | L-Threonine ⇌ Glycine + Acetaldehyde | cytoplasm | - | CAC3420 | -
R0780: h2o + Gly-Tyr <==> gly + tyr-L | H2O + Gly-Tyr ⇌ Glycine + L-Tyrosine | cytoplasm | - | CAC2095 or CAC3111 | -
R0783: h2o + gly-phe-L <==> gly + phe-L | H2O + Gly-Phe ⇌ Glycine + L-Phenylalanine | cytoplasm | - | CAC2095 or CAC3111 | -
R0784: h2o + gly-asp-L <==> gly + asp-L | H2O + gly-asp-L ⇌ Glycine + L-Aspartate | cytoplasm | - | CAC2095 or CAC3111 | -
R0787: h2o + gly-leu-L <==> gly + leu-L | H2O + Gly-Leu ⇌ Glycine + L-Leucine | cytoplasm | - | CAC2095 or CAC3111 | -
R0789: h2o + gly-met-L <==> gly + met-L | H2O + Gly-Met ⇌ Glycine + L-Methionine | cytoplasm | - | CAC2095 or CAC3111 | -
R0790: h2o + gly-cys-L <==> gly + cys-L | H2O + Gly-Cys ⇌ Glycine + L-Cysteine | cytoplasm | - | CAC2095 or CAC3111 | -
R0796: h2o + cgly <==> gly + cys-L | H2O + Cys-Gly ⇌ Glycine + L-Cysteine | cytoplasm | - | CAC2095 or CAC3111 | -
R0797: h2o + gly-gln-L <==> gly + gln-L | H2O + Gly-Gln ⇌ Glycine + L-Glutamine | cytoplasm | - | CAC2095 or CAC3111 | -
R0798: h2o + gly-asn-L <==> gly + asn-L | H2O + gly-asn-L ⇌ Glycine + L-Asparagine | cytoplasm | - | CAC2095 or CAC3111 | -
R1776: gly + h + succoa --> coa + co2 + 5aop | Glycine + H+ + Succinyl-CoA → 5-Aminolevulinate + CO2 + CoA | cytoplasm | - | - | -
R0036: (2) 5aop --> (2) h2o + h + ppbng | 2 5-Aminolevulinate → H+ + 2 H2O + Porphobilinogen | cytoplasm | - | CAC0100 | -
R0032: h2o + (4) ppbng --> (4) nh4 + hmbil | H2O + 4 Porphobilinogen → 4 NH3 + Hydroxymethylbilane | cytoplasm | - | CAC0097 | -
R0033: hmbil <==> h2o + uppg3 | Hydroxymethylbilane ⇌ H2O + UroporphyrinogenIII | cytoplasm | - | CAC0098 | -
R1778: (4) h + uppg3 <==> (4) co2 + cpppg3 | 4 H+ + UroporphyrinogenIII ⇌ 4 CO2 + CoproporphyrinogenIII | cytoplasm | - | - | -
R0407: o2 + (2) h + cpppg3 <==> (2) h2o + (2) co2 + pppg9 | 2 H+ + O2 + CoproporphyrinogenIII ⇌ 2 H2O + 2 CO2 + ProtoporphyrinogenIX | cytoplasm | - | - | -
R1779: (3) o2 + (2) pppg9 <==> (6) h2o + (2) ppp9 | 3 O2 + 2 ProtoporphyrinogenIX ⇌ 6 H2O + 2 Protoporphyrin | cytoplasm | - | - | -
R1775: ppp9 + fe2 <==> pheme + (2) h | Fe2+ + Protoporphyrin ⇌ 2 H+ + Heme | cytoplasm | - | - | -
R1783: (2) amet + cpppg3 <==> (2) co2 + (2) met-L + pppg9 + (2) dad-5 | 2 S-Adenosyl-L-methionine + CoproporphyrinogenIII ⇌ 2 L-Methionine + 2 5'-Deoxyadenosine + 2 CO2 + ProtoporphyrinogenIX | cytoplasm | - | CAC1279 or CAC2271 | -
R1041: h2o + atp + met-L --> pi + ppi + amet | H2O + L-Methionine + ATP → Phosphate + PPi + S-Adenosyl-L-methionine | cytoplasm | - | CAC2856 | -
R0066: amet + s + dtbt --> met-L + h + btn + dad-5 | S-Adenosyl-L-methionine + S + Dethiobiotin → H+ + L-Methionine + BIOT + 5'-Deoxyadenosine | cytoplasm | - | CAC0210 | -
R1442: (2) amet + (2) h + s + dtbt + (2) e- <==> (2) met-L + btn + (2) dad-5 | 2 H+ + 2 S-Adenosyl-L-methionine + S + Dethiobiotin + 2 e- ⇌ 2 L-Methionine + BIOT + 2 5'-Deoxyadenosine | cytoplasm | - | CAC0210 or CAC1631 | -
R0294: amet + DNA cytosine --> ahcys + h + dna5mtc | S-Adenosyl-L-methionine + DNA cytosine → H+ + S-Adenosyl-homocysteine + DNA 5-methylcytosine | cytoplasm | - | CAC0929 | -
R1611: amet + his-L <==> ahcys + (1) h + NPmehis | S-Adenosyl-L-methionine + L-Histidine ⇌ H+ + S-Adenosyl-homocysteine + 1-Methylhistidine | cytoplasm | - | - | -
R1612: amet + N-Methyltyramine <==> ahcys + (1) h + Hordenine | S-Adenosyl-L-methionine + N-Methyltyramine ⇌ H+ + S-Adenosyl-homocysteine + Hordenine | cytoplasm | - | - | -
R0452: amet + 8aonn <==> dann + amob | S-Adenosyl-L-methionine + 8-Amino-7-oxononanoate ⇌ 7-8-Diaminononanoate + S-Adenosyl-4-methylthio-2-oxobutanoate | cytoplasm | - | CAC1362 | -
R0450: atp + co2 + dann --> adp + pi + (3) h + dtbt | ATP + CO2 + 7-8-Diaminononanoate → 3 H+ + Phosphate + ADP + Dethiobiotin | cytoplasm | - | CAC1361 | -
R0923: amet + 2dmmq8 --> ahcys + h + mqn8 | S-Adenosyl-L-methionine + 2-Demethylmenaquinone 8 → H+ + S-Adenosyl-homocysteine + Menaquinone 8 | cytoplasm | - | CAC2451 | -
R0977: dhor-S + mqn8 --> orot + mql8 | S-Dihydroorotate + Menaquinone 8 → Orotate + Menaquinol 8 | cytoplasm | - | CAC2650 and CAC2651 | -
R1564: nad + dhor-S <==> nadh + (1) h + orot | NAD + S-Dihydroorotate ⇌ NADH + H+ + Orotate | cytoplasm | - | - | -
R0924: amet + 2ombz --> ahcys + h + 2ommb | S-Adenosyl-L-methionine + 2-Octaprenyl-6-methoxy-1,4-benzoquinone → H+ + S-Adenosyl-homocysteine + 2-Octaprenyl-3-methyl-6-methoxy-1,4-benzoquinone | cytoplasm | - | CAC2451 | -
R0925: amet + Demethylphylloquinone --> ahcys + h + Vitamin K1 | S-Adenosyl-L-methionine + Demethylphylloquinone → H+ + S-Adenosyl-homocysteine + Vitamin K1 | cytoplasm | - | CAC2451 | -
R0934: amet + h --> co2 + ametam | H+ + S-Adenosyl-L-methionine → CO2 + S-Adenosylmethioninamine | cytoplasm | - | CAC2601 | -
R0936: ametam + 15dap <==> (1) h + 5mta + Aminopropylcadaverine | Cadaverine + S-Adenosylmethioninamine ⇌ H+ + 5-Methylthioadenosine + Aminopropylcadaverine | cytoplasm | - | CAC2602 | -
R1706: spmd + ametam <==> (1) h + 5mta + sprm | Spermidine + S-Adenosylmethioninamine ⇌ H+ + 5-Methylthioadenosine + Spermine | cytoplasm | - | - | -
R1264: amet + hcys-L --> ahcys + met-L + h | S-Adenosyl-L-methionine + Homocysteine → H+ + L-Methionine + S-Adenosyl-homocysteine | cytoplasm | - | CAC3348 | - Closed in the default model.
R1772: (2) 5aop --> (2) h2o + h + ppbng | 2 5-Aminolevulinate → H+ + 2 H2O + Porphobilinogen | cytoplasm | - | - | -
R0580: h2o + asn-L --> nh4 + asp-L | H2O + L-Asparagine → NH3 + L-Aspartate | cytoplasm | - | CAC1714 | -
R0375: h2o + o2 + asp-L --> nh4 + h2o2 + oaa | H2O + O2 + L-Aspartate → NH3 + Oxaloacetate + H2O2 | cytoplasm | - | CAC1024 | -
R0258: cll_345 + 4h2oglt <==> oaa + 4hglu | D-Aspartate + 4-Hydroxy-2-oxoglutarate ⇌ Oxaloacetate + 4-Hydroxy-L-glutamate | cytoplasm | - | CAC0792 | -
R1489: h2o + accoa + oaa --> coa + (1) h + cit | H2O + Acetyl-CoA + Oxaloacetate → H+ + CoA + Citrate | cytoplasm | - | - | -
R0339: cit <==> icit | Citrate ⇌ Isocitrate | cytoplasm | - | CAC0971 | -
R0341: icit <==> h2o + acon-C | Isocitrate ⇌ H2O + cis-Aconitate | cytoplasm | - | CAC0971 | - Closed in the default model.
R0340: cit <==> h2o + acon-C | Citrate ⇌ H2O + cis-Aconitate | cytoplasm | - | CAC0971 | -
R0343: nad + icit --> nadh + co2 + akg | NAD + Isocitrate → NADH + CO2 + 2-Oxoglutarate | cytoplasm | - | CAC0972 | -
R0927: co2 + h + succoa + fdxrd <==> coa + akg + fdxox | H+ + Reducedferredoxin + CO2 + Succinyl-CoA ⇌ Oxidizedferredoxin + 2-Oxoglutarate + CoA | cytoplasm | - | CAC2458 and CAC2459 | - Closed in the default model.
R1568: nadh + akg + gln-L + h --> nad + (2) glu-L | NADH + H+ + L-Glutamine + 2-Oxoglutarate → NAD + 2 L-Glutamate | cytoplasm | - | - | - Closed in the default model.
R1617: glu-L + frmd --> h2o + forglu | L-Glutamate + Formamide → H2O + N-Formimino-L-glutamate | cytoplasm | - | - | -
R1619: akg + cys-L <==> glu-L + mercppyr | 2-Oxoglutarate + L-Cysteine ⇌ L-Glutamate + Mercaptopyruvate | cytoplasm | - | - | -
R1621: akg + Lcyst <==> glu-L + 3spyr | 2-Oxoglutarate + L-Cysteate ⇌ L-Glutamate + 3-Sulfopyruvate | cytoplasm | - | CAC1001 or CAC1819 or CAC2832 | -
R1622: akg + 3sala <==> glu-L + 3-Sulfinopyruvate | 2-Oxoglutarate + 3-Sulfinoalanine ⇌ L-Glutamate + 3-Sulfinopyruvate | cytoplasm | - | CAC1001 or CAC1819 or CAC2832 | -
R1623: akg + 4hglu <==> glu-L + 4h2oglt | 2-Oxoglutarate + 4-Hydroxy-L-glutamate ⇌ L-Glutamate + 4-Hydroxy-2-oxoglutarate | cytoplasm | - | - | -
R1624: akg + 26dapime <==> glu-L + acamoxm | 2-Oxoglutarate + N-acetyl-LL-2,6-diaminopimelate ⇌ L-Glutamate + L-2-Acetamido-6-oxopimelate | cytoplasm | - | - | -
R0890: h2o + accoa + thdp <==> coa + acamoxm | H2O + Acetyl-CoA + tetrahydrodipicolinate ⇌ CoA + L-2-Acetamido-6-oxopimelate | cytoplasm | - | CAC2381 | -
R1566: nad + 3-Mercaptolactate <==> nadh + h + mercppyr | NAD + 3-Mercaptolactate ⇌ NADH + H+ + Mercaptopyruvate | cytoplasm | - | CAC0267 or CAC3552 | -
R1618: akg + h + ichor --> co2 + pyr + 2shchc | H+ + 2-Oxoglutarate + Isochorismate → Pyruvate + CO2 + SHCHC | cytoplasm | - | - | -
R1290: 2shchc --> h2o + sucbz | SHCHC → H2O + Succinylbenzoate | cytoplasm | - | CAC3571 | -
R1532: h + atp + coa + sucbz <==> ppi + amp + sbzcoa | H+ + ATP + CoA + Succinylbenzoate ⇌ PPi + AMP + Succinylbenzoyl-CoA | cytoplasm | - | - | -
R1725: sbzcoa --> coa + dhna | Succinylbenzoyl-CoA → CoA + 1-4-Dihydroxy-2-naphthoate | cytoplasm | - | - | -
R1435: (1) h + dhna + octdp --> co2 + ppi + 2dmmq8 | H+ + Farnesylfarnesylgeraniol + 1-4-Dihydroxy-2-naphthoate → PPi + CO2 + 2dmmq7 | cytoplasm | - | - | -
R0077: (16) h2o + (16) atp + n2 + (8) fdxrd <==> (16) adp + (16) pi + (2) nh4 + (6) h + (8) fdxox + h2 | 16 H2O + 8 Reducedferredoxin + 16 ATP + N2 ⇌ 6 H+ + 16 Phosphate + 2 NH3 + 8 Oxidizedferredoxin + 16 ADP + H2 | cytoplasm | - | CAC0253 or CAC0256 and CAC0257 | -
R0742: h2o + g3p + fdxox --> (3) h + fdxrd + 3pg | H2O + Oxidizedferredoxin + Glyceraldehyde3-phosphate → 3-Phosphoglycerate + 3 H+ + Reducedferredoxin | cytoplasm | - | CAC2018 | -
R0027: (8) h + no2 + (3) fdxrd --> (2) h2o + nh4 + (3) fdxox | 8 H+ + Nitrite + 3 Reducedferredoxin → 2 H2O + NH3 + 3 Oxidizedferredoxin | cytoplasm | - | CAC0094 | -
R0821: h + succoa + fdxox --> coa + succ + fdxrd | H+ + Oxidizedferredoxin + Succinyl-CoA → Reducedferredoxin + CoA + Succinate | cytoplasm | - | CAC2229 | -
R0028: (3) h2o + h2s + (3) fdxox <==> (7) h + so3 + (3) fdxrd | 7 H+ + 3 Reducedferredoxin + Sulfite → 3 H2O + 3 Oxidizedferredoxin + H2S | cytoplasm | - | CAC0094 | -
R1704: h2s + achms --> ac + h + hcys-L | H2S + O-Acetyl-L-homoserine → H+ + Acetate + Homocysteine | cytoplasm | - | - | -
R1104: rhcys <==> hcys-L + dhptd | S-Ribosylhomocysteine ⇌ Homocysteine + 4-5-dihydroxy-2-3-pentanedione | cytoplasm | - | CAC2942 | -
R1448: (2) h + fdxrd + mlthf <==> fdxox + 5mthf | 2 H+ + Reducedferredoxin + 5-10-Methylenetetrahydrofolate ⇌ Oxidizedferredoxin + 5-Methyltetrahydrofolate | cytoplasm | - | - | - Closed in the default model.
R1450: (2) h + fdxrd <==> fdxox + h2 | 2 H+ + Reducedferredoxin ⇌ Oxidizedferredoxin + H2 | cytoplasm | - | - | -
R1504: h2o + co + fdxox <==> co2 + fdxrd + (3) h | H2O + Oxidizedferredoxin + CO ⇌ 3 H+ + Reducedferredoxin + CO2 | cytoplasm | - | - | -
R0643: (2) h + fdxrd + 2mecdp --> h2o + fdxox + h2mb4p | 2 H+ + Reducedferredoxin + 2-C-methyl-D-erythritol2-4-cyclodiphosphate → H2O + Oxidizedferredoxin + 1-Hydroxy-2-methyl-2-butenyl 4-diphosphate | cytoplasm | - | CAC1797 | -
R0680: nadh + h + h2mb4p --> h2o + nad + ipdp | NADH + H+ + 1-Hydroxy-2-methyl-2-butenyl 4-diphosphate → NAD + H2O + Isopentenyldiphosphate | cytoplasm | - | CAC1847 | -
R0506: (7) ipdp + tcggrpp --> (7) ppi + udcpdp | 7 Isopentenyldiphosphate + trans,trans,cis-Geranylgeranyl diphosphate → 7 PPi + Bactoprenyl diphosphate | cytoplasm | - | CAC1432 or CAC1791 | -
R0507: ipdp + frdp --> ppi + tcggrpp | Isopentenyldiphosphate + Farnesyldiphosphate → PPi + trans,trans,cis-Geranylgeranyl diphosphate | cytoplasm | - | CAC1432 or CAC1791 | -
R0768: ipdp + hepdp --> ppi + octdp | Isopentenyldiphosphate + all-trans-Heptaprenyl diphosphate → PPi + Farnesylfarnesylgeraniol | cytoplasm | - | CAC2080 | -
R0262: 4hbz + octdp <==> ppi + 3ophb | 4-Hydroxybenzoate + Farnesylfarnesylgeraniol ⇌ PPi + 3-Octaprenyl-4-hydroxybenzoate | cytoplasm | - | CAC0800 | -
R0769: ipdp + grdp --> ppi + frdp | Isopentenyldiphosphate + Geranyldiphosphate → PPi + Farnesyldiphosphate | cytoplasm | - | CAC2080 | -
R0774: ipdp + frdp --> ppi + ggdp | Isopentenyldiphosphate + Farnesyldiphosphate → PPi + Geranylgeranyl diphosphate | cytoplasm | - | CAC2080 | -
R0772: ipdp + ggdp --> ppi + pendp | Isopentenyldiphosphate + Geranylgeranyl diphosphate → PPi + pendp | cytoplasm | - | CAC2080 | -
R0771: ipdp + pendp --> ppi + hexdp | Isopentenyldiphosphate + pendp → PPi + all-trans-Hexaprenyl diphosphate | cytoplasm | - | CAC2080 | -
R0770: ipdp + hexdp --> ppi + hepdp | Isopentenyldiphosphate + all-trans-Hexaprenyl diphosphate → PPi + all-trans-Heptaprenyl diphosphate | cytoplasm | - | CAC2080 | -
R0773: ipdp + dmpp --> ppi + grdp | Isopentenyldiphosphate + DMAPP → PPi + Geranyldiphosphate | cytoplasm | - | CAC2080 | -
R1690: ipdp <==> dmpp | Isopentenyldiphosphate ⇌ DMAPP | cytoplasm | - | - | -